Cardiolipin Biosynthesis CL(16:1(9Z)/18:1(9Z)/18:1(9Z)/18:3(6Z,9Z,12Z)) (SMP0084090, PW085108)

Organism: Caenorhabditis elegans
Category: Metabolite Pathway / Metabolic

Description
Cardiolipin (CL) is an important component of the inner mitochondrial membrane where it constitutes about 20% of the total lipid composition. It is essential for the optimal function of numerous enzymes that are involved in mitochondrial energy metabolism (Wikipedia). Cardiolipin biosynthesis occurs mainly in the mitochondria, but there also exists an alternative synthesis route for CDP-diacylglycerol that takes place in the endoplasmic reticulum. This second route may supplement this pathway. All membrane-localized enzymes are coloured dark green in the image. First, dihydroxyacetone phosphate (or glycerone phosphate) from glycolysis is used by the cytosolic enzyme glycerol-3-phosphate dehydrogenase [NAD(+)] to synthesize sn-glycerol 3-phosphate. Second, the mitochondrial outer membrane enzyme glycerol-3-phosphate acyltransferase esterifies an acyl-group to the sn-1 position of sn-glycerol 3-phosphate to form 1-acyl-sn-glycerol 3-phosphate (lysophosphatidic acid or LPA). Third, the enzyme 1-acyl-sn-glycerol-3-phosphate acyltransferase converts LPA into phosphatidic acid (PA or 1,2-diacyl-sn-glycerol 3-phosphate) by esterifying an acyl-group to the sn-2 position of the glycerol backbone. PA is then transferred to the inner mitochondrial membrane to continue cardiolipin synthesis. Fourth, magnesium-dependent phosphatidate cytidylyltransferase catalyzes the conversion of PA into CDP-diacylglycerol. Fifth, CDP-diacylglycerol--glycerol-3-phosphate 3-phosphatidyltransferase synthesizes phosphatidylglycerophosphate (PGP). Sixth, phosphatidylglycerophosphatase and protein-tyrosine phosphatase dephosphorylates PGP to form phosphatidylglycerol (PG). Last, cardiolipin synthase catalyzes the synthesis of cardiolipin by transferring a phosphatidyl group from a second CDP-diacylglycerol to PG.

Steps
1. NADH + Dihydroxyacetone phosphate + Hydrogen Ion => NAD + Glycerol 3-phosphate; catalyst: Glycerol-3-phosphate dehydrogenase [NAD(+)], cytoplasmic (gpdh-2)
2. Palmitoleyl-CoA + Glycerol 3-phosphate => Coenzyme A + LPA(16:1(9Z)/0:0); catalyst: Probable glycerol-3-phosphate acyltransferase, mitochondrial (acl-6)
3. LPA(16:1(9Z)/0:0) + Oleoyl-CoA => Coenzyme A + PA(16:1(9Z)/18:1(9Z)); catalyst: Putative 1-acyl-sn-glycerol-3-phosphate acyltransferase acl-1 (acl-1)
4. Transport: PA(16:1(9Z)/18:1(9Z)) [Mitochondrial Outer Membrane] => PA(16:1(9Z)/18:1(9Z)) [Mitochondrial Inner Membrane]
5. PA(16:1(9Z)/18:1(9Z)) + Cytidine triphosphate => Pyrophosphate + CDP-DG(16:1(9Z)/18:1(9Z)); catalyst: Phosphatidate cytidylyltransferase (cdgs-1); EC 2.7.7.41
6. Glycerol 3-phosphate + CDP-DG(16:1(9Z)/18:1(9Z)) => Cytidine monophosphate + PGP(16:1(9Z)/18:1(9Z)); catalyst: CDP-diacylglycerol--glycerol-3-phosphate 3-phosphatidyltransferase (pgs-1); EC 2.7.8.5
7. Water + PGP(16:1(9Z)/18:1(9Z)) => PG(16:1(9Z)/18:1(9Z)) + Phosphate; catalyst: Uncharacterized protein (F13D11.3)
8. CDP-DG(18:1(9Z)/18:3(6Z,9Z,12Z)) + PG(16:1(9Z)/18:1(9Z)) => Cytidine monophosphate + CL(16:1(9Z)/18:1(9Z)/18:1(9Z)/18:3(6Z,9Z,12Z)); catalyst: Probable cardiolipin synthase (CMP-forming) (crls-1)

Linked pathways
Glycolysis via Dihydroxyacetone phosphate

Proteins
Probable glycerol-3-phosphate dehydrogenase 2 (gpdh-2, P34517); Probable cardiolipin synthase (CMP-forming) (crls-1, O01916); Uncharacterized protein (F13D11.3, Q19388); CDP-diacylglycerol--glycerol-3-phosphate 3-phosphatidyltransferase (pgs-1, Q9BL79); Phosphatidate cytidylyltransferase (cdgs-1, P53439); Putative 1-acyl-sn-glycerol-3-phosphate acyltransferase acl-1 (acl-1, Q93841); Probable glycerol-3-phosphate acyltransferase, mitochondrial (acl-6, Q22949)

Metabolites
CDP-DG(16:1(9Z)/18:1(9Z)); CDP-DG(18:1(9Z)/18:3(6Z,9Z,12Z)); CL(16:1(9Z)/18:1(9Z)/18:1(9Z)/18:3(6Z,9Z,12Z)); Coenzyme A; Cytidine monophosphate; Cytidine triphosphate; Dihydroxyacetone phosphate; Glycerol 3-phosphate; Hydrogen Ion; LPA(16:1(9Z)/0:0); NAD; NADH; Oleoyl-CoA; PA(16:1(9Z)/18:1(9Z)); PG(16:1(9Z)/18:1(9Z)); PGP(16:1(9Z)/18:1(9Z)); Palmitoleyl-CoA; Phosphate; Pyrophosphate; Water

References
PMID 22409430, PMID 28978773, PMID 26121959, PMID 7906398, PMID 9851916, PMID 24449268